Cysteine Metabolism in Bacteroides luti DSM 26991
Subsystem of EMBL GEMs Bacteroides luti DSM 26991, a genome-scale metabolic model of Bacteroides luti DSM 26991. It holds 10 reactions and 15 genes.
The model file names no subsystems; reactions are grouped by the subsystem or pathway that their identifiers have in BiGG, VMH, KEGG or MetaCyc, so a group may be only a fragment of its pathway.

- Cys-Gly + H2O → L-Cysteine + Glycine in the cytosol. Alanyl aminopeptidase (cys-gly) (EC 3.4.13.18), encoded by WP_073401593.1 or WP_073401640.1.
- O-Acetyl-L-serine + Reduced thioredoxin + Thiosulfate ⇌ Acetate + L-Cysteine + H+ + Sulfite + Oxidized thioredoxin in the cytosol. Cysteine synthase  Thiosulfate (EC 2.5.1.47, 2.5.1.49, 4.2.99.8), no gene assigned.
- L-Cysteine + H2O → Hydrogen sulfide + Ammonium + Pyruvate in the cytosol. Cysteine Desulfhydrase (EC 4.4.1.8), encoded by WP_073400872.1.
- O-Acetyl-L-serine + Hydrogen sulfide → Acetate + L-Cysteine + H+ in the cytosol. Cysteine synthase (EC 2.5.1.65), encoded by WP_073398878.1 or WP_073398879.1 or WP_073399589.1.
- 2-Oxoglutarate + L-Cysteine ⇌ L-Glutamate + Mercaptopyruvate in the cytosol. Cysteine transaminase (EC 2.6.1.3), encoded by WP_073403177.1.
- ATP + GTP + H2O + Sulfate → Adenosine 5'-phosphosulfate + GDP + Phosphate + Diphosphate in the cytosol. Sulfate adenyltransferase (EC 2.7.7.4), encoded by WP_073402391.1.
- Adenosine 5'-phosphosulfate + ATP → ADP + H+ + 3'-Phosphoadenylyl sulfate in the cytosol. Adenylyl-sulfate kinase (EC 2.7.1.25), encoded by WP_073402617.1.
- 3'-Phosphoadenylyl sulfate + Reduced thioredoxin → 2 H+ + Adenosine 3',5'-bisphosphate + Sulfite + Oxidized thioredoxin in the cytosol. Phosphoadenylyl-sulfate reductase (thioredoxin) (EC 1.8.4.8), encoded by WP_073401561.1.
- H2O + Adenosine 3',5'-bisphosphate → AMP + Phosphate in the cytosol. 3',5'-bisphosphate nucleotidase (EC 3.1.3.7), encoded by WP_073401630.1.
- Acetyl-CoA + L-Serine ⇌ O-Acetyl-L-serine + CoA in the cytosol. Serine O-acetyltransferase (EC 2.3.1.30), encoded by WP_073399243.1 or WP_073400332.1 or WP_073403595.1 or WP_073403616.1.